A KEGG organism pathway
Organism: Mannheimia varigena USDA-ARS-USMARC-1388 (Prokaryotes > Bacteria > other Gammaproteobacteria > Mannheimia)
Genes are placed on KEGG's reference pathway by orthology. The organism may not use every step.

Reaction sequence 1
Step 1: D-Fructose 6-phosphate => D-Glucosamine 6-phosphate. L-Glutamine + D-Fructose 6-phosphate <=> L-Glutamate + D-Glucosamine 6-phosphate (R00768, EC 2.6.1.16). Catalysed by glutamine---fructose-6-phosphate transaminase (isomerizing): X875_20030.
Step 2: D-Glucosamine 6-phosphate <=> alpha-D-Glucosamine 1-phosphate. alpha-D-Glucosamine 1-phosphate <=> D-Glucosamine 6-phosphate (R02060, EC 5.4.2.10). Catalysed by phosphoglucosamine mutase: X875_17590.
Step 3: alpha-D-Glucosamine 1-phosphate => N-Acetyl-alpha-D-glucosamine 1-phosphate. Acetyl-CoA + alpha-D-Glucosamine 1-phosphate <=> CoA + N-Acetyl-alpha-D-glucosamine 1-phosphate (R05332, EC 2.3.1.157). Catalysed by bifunctional UDP-N-acetylglucosamine pyrophosphorylase / glucosamine-1-phosphate N-acetyltransferase: X875_11720.
Step 4: N-Acetyl-alpha-D-glucosamine 1-phosphate => UDP-N-acetyl-alpha-D-glucosamine. UTP + N-Acetyl-alpha-D-glucosamine 1-phosphate <=> Diphosphate + UDP-N-acetyl-alpha-D-glucosamine (R00416, EC 2.7.7.23). Catalysed by bifunctional UDP-N-acetylglucosamine pyrophosphorylase / glucosamine-1-phosphate N-acetyltransferase: X875_11720.
Step 5: UDP-N-acetyl-alpha-D-glucosamine => UDP-N-acetyl-3-(1-carboxyvinyl)-D-glucosamine. Phosphoenolpyruvate + UDP-N-acetyl-alpha-D-glucosamine <=> UDP-N-acetyl-3-(1-carboxyvinyl)-D-glucosamine + Orthophosphate (R00660, EC 2.5.1.7). Catalysed by UDP-N-acetylglucosamine 1-carboxyvinyltransferase: X875_16010.
Step 6: UDP-N-acetyl-3-(1-carboxyvinyl)-D-glucosamine => UDP-N-acetylmuramate. UDP-N-acetylmuramate + NAD+ <=> UDP-N-acetyl-3-(1-carboxyvinyl)-D-glucosamine + NADH + H+ (R03191, EC 1.3.1.98). Catalysed by UDP-N-acetylmuramate dehydrogenase: X875_18730. Alternatively: UDP-N-acetylmuramate + NADP+ <=> UDP-N-acetyl-3-(1-carboxyvinyl)-D-glucosamine + NADPH + H+ (R03192, EC 1.3.1.98). Catalysed by UDP-N-acetylmuramate dehydrogenase: X875_18730.

Reaction sequence 2
Step 1: alpha-D-Galactose => alpha-D-Galactose 1-phosphate. ATP + alpha-D-Galactose <=> ADP + alpha-D-Galactose 1-phosphate (R01092, EC 2.7.1.6). Catalysed by galactokinase: X875_14150.
Step 2: alpha-D-Galactose 1-phosphate <=> UDP-alpha-D-galactose. UDP-glucose + alpha-D-Galactose 1-phosphate <=> D-Glucose 1-phosphate + UDP-alpha-D-galactose (R00955, EC 2.7.7.12). Catalysed by UDPglucose--hexose-1-phosphate uridylyltransferase: X875_14140.

Further reactions
* 1,6-Anhydro-N-acetyl-beta-muramate => N-Acetylmuramic acid 6-phosphate. ATP + 1,6-Anhydro-N-acetyl-beta-muramate + H2O <=> ADP + N-Acetylmuramic acid 6-phosphate (R12755, EC 2.7.1.170). Catalysed by anhydro-N-acetylmuramic acid kinase: X875_7410.
* D-Glucose 1-phosphate <=> UDP-glucose. UTP + D-Glucose 1-phosphate <=> Diphosphate + UDP-glucose (R00289, EC 2.7.7.9). Catalysed by UTP--glucose-1-phosphate uridylyltransferase: X875_10060.
* N-Acetyl-D-glucosamine => N-Acetyl-D-glucosamine 6-phosphate. ATP + N-Acetyl-D-glucosamine <=> ADP + N-Acetyl-D-glucosamine 6-phosphate (R01201, EC 2.7.1.59). Catalysed by N-acetylglucosamine kinase: X875_7790.
* D-Mannose 6-phosphate <=> D-Mannose 1-phosphate (R01818, EC 5.4.2.8). Catalysed by phosphomannomutase: X875_10050, X875_30.
* UDP-glucose <=> UDP-alpha-D-galactose (R00291, EC 5.1.3.2). Catalysed by UDP-glucose 4-epimerase: X875_15760.
* D-Glucosamine 6-phosphate => D-Fructose 6-phosphate. D-Glucosamine 6-phosphate + H2O <=> D-Fructose 6-phosphate + Ammonia (R00765, EC 3.5.99.6). Catalysed by glucosamine-6-phosphate deaminase: X875_17190.
* N-Acetyl-D-mannosamine => N-Acetyl-D-mannosamine 6-phosphate. ATP + N-Acetyl-D-mannosamine <=> ADP + N-Acetyl-D-mannosamine 6-phosphate (R02705, EC 2.7.1.60). Catalysed by N-acylmannosamine kinase: X875_290.
* N-Acetyl-D-mannosamine 6-phosphate <=> N-Acetyl-D-glucosamine 6-phosphate. N-Acetyl-D-glucosamine 6-phosphate <=> N-Acetyl-D-mannosamine 6-phosphate (R02087, EC 5.1.3.9). Catalysed by N-acylglucosamine-6-phosphate 2-epimerase: X875_300.
* N-Acetyl-D-glucosamine 6-phosphate => D-Glucosamine 6-phosphate. N-Acetyl-D-glucosamine 6-phosphate + H2O <=> D-Glucosamine 6-phosphate + Acetate (R02059, EC 3.5.1.25). Catalysed by N-acetylglucosamine-6-phosphate deacetylase: X875_17180.
* N-Acetyl-D-glucosamine => N-Acetyl-D-glucosamine 6-phosphate. Protein N(pi)-phospho-L-histidine + N-Acetyl-D-glucosamine <=> Protein histidine + N-Acetyl-D-glucosamine 6-phosphate (R05199, EC 2.7.1.193). Catalysed by sugar PTS system EIIA component: X875_17970; N-acetylglucosamine PTS system EIICBA or EIICB component: X875_10140.
* Chitobiose => N-Acetyl-D-glucosamine. Chitobiose + H2O <=> 2 N-Acetyl-D-glucosamine (R00022, EC 3.2.1.52). Catalysed by beta-N-acetylhexosaminidase: X875_13990.
* N-Acetylmuramic acid 6-phosphate <=> N-Acetyl-D-glucosamine 6-phosphate. (R)-Lactate + N-Acetyl-D-glucosamine 6-phosphate <=> N-Acetylmuramic acid 6-phosphate + H2O (R08555, EC 4.2.1.126). Catalysed by N-acetylmuramic acid 6-phosphate etherase: X875_7420.
* N-Acetylmuramate => N-Acetylmuramic acid 6-phosphate. N-Acetylmuramate + Protein N(pi)-phospho-L-histidine <=> N-Acetylmuramic acid 6-phosphate + Protein histidine (R08559, EC 2.7.1.192). Catalysed by sugar PTS system EIIA component: X875_17970.
* alpha-D-Glucose 6-phosphate <=> beta-D-Fructose 6-phosphate (R02740, EC 5.3.1.9). Catalysed by glucose-6-phosphate isomerase: X875_5380.
* alpha-D-Glucose 6-phosphate <=> D-Fructose 6-phosphate (R13199, EC 5.3.1.9). Catalysed by glucose-6-phosphate isomerase: X875_5380.
* D-Glucose 1-phosphate <=> ADP-glucose. ATP + D-Glucose 1-phosphate <=> Diphosphate + ADP-glucose (R00948, EC 2.7.7.27). Catalysed by glucose-1-phosphate adenylyltransferase: X875_12960.
* D-Mannose => D-Mannose 6-phosphate. Protein N(pi)-phospho-L-histidine + D-Mannose <=> Protein histidine + D-Mannose 6-phosphate (R02630, EC 2.7.1.191). Catalysed by mannose PTS system EIIAB component: X875_2990; mannose PTS system EIIC component: X875_2980; mannose PTS system EIID component: X875_2970.
* D-Fructose => D-Fructose 6-phosphate. ATP + D-Fructose <=> ADP + D-Fructose 6-phosphate (R00760, EC 2.7.1.4). Catalysed by fructokinase: X875_17950.
* D-Glucose => alpha-D-Glucose 6-phosphate. Protein N(pi)-phospho-L-histidine + D-Glucose <=> Protein histidine + alpha-D-Glucose 6-phosphate (R02738, EC 2.7.1.199). Catalysed by sugar PTS system EIIA component: X875_17970.

Other genes on the map
* X875_5510: NeuNAc condensing enzyme [K01654; EC 2.5.1.56]
* X875_280: N-acetylneuraminate lyase [K01639; EC 4.1.3.3]
* X875_5520: Nnac Acylneuraminate cytidylyltransferase [K00983; EC 2.7.7.43]
* X875_1770: UDP-N-acetyl-D-mannosamine dehydrogenase [K02472; EC 1.1.1.336]

Compounds on the reference map, across all species
UDP-glucose; D-Glucose; UDP-N-acetyl-alpha-D-glucosamine; UDP-alpha-D-galactose; D-Fructose 6-phosphate; D-Fructose; GDP-mannose; D-Glucose 1-phosphate; CMP-N-acetylneuraminate; N-Acetyl-D-glucosamine; D-Mannose; UDP-glucuronate; D-Xylose; UDP-D-xylose; D-Glucuronate; UDP-N-acetyl-D-galactosamine; D-Arabinose; L-Arabinose; alpha-D-Glucose; N-Acetylneuraminate; D-Mannose 6-phosphate; GDP-L-fucose; D-Glucosamine; D-Galacturonate; D-Glucosamine 6-phosphate; N-Acetyl-D-glucosamine 6-phosphate; GDP-glucose; alpha-D-Galactose 1-phosphate; Chitin; ADP-glucose; CDP-glucose; UDP-D-galacturonate; D-Mannose 1-phosphate; N-Acetyl-D-mannosamine; alpha-D-Glucose 6-phosphate; Pectin; Chitosan; UDP-L-arabinose; GDP-D-mannuronate; alpha-D-Galactose; Ferricytochrome b5; Ferrocytochrome b5; L-Fucose; UDP-N-acetylmuramate; N-Acetyl-D-galactosamine; UDP-N-acetyl-D-mannosamine; CDP-4-dehydro-6-deoxy-D-glucose; GDP-4-dehydro-6-deoxy-D-mannose; UDP-apiose; Chitobiose; CDP-abequose; UDP-L-rhamnose; GDP-L-galactose; 1,4-beta-D-Xylan; Arabinan; N-Acetylmuramate; GDP-6-deoxy-D-talose; L-Fucose 1-phosphate; GDP-6-deoxy-D-mannose; N-Glycoloyl-neuraminate; CDP-3,6-dideoxy-D-glucose; CDP-3,6-dideoxy-D-mannose; CMP-N-glycoloylneuraminate; UDP-alpha-D-galactofuranose; beta-L-Arabinose 1-phosphate; 1-Phospho-alpha-D-galacturonate; UDP-4-dehydro-6-deoxy-D-glucose; N-Acetyl-D-mannosamine 6-phosphate; CDP-4-dehydro-3,6-dideoxy-D-glucose; N-Acetyl-alpha-D-glucosamine 1-phosphate; UDP-N-acetyl-2-amino-2-deoxy-D-glucuronate; UDP-2-acetamido-4-dehydro-2,6-dideoxyglucose; UDP-2-acetamido-4-amino-2,4,6-trideoxy-alpha-D-glucose; UDP-N-acetyl-3-(1-carboxyvinyl)-D-glucosamine; D-Glucuronate 1-phosphate; D-Glucosaminide; alpha-D-Glucosamine 1-phosphate; UDP-N-acetyl-D-mannosaminouronate; N-Acetylneuraminate 9-phosphate; D-Galactosamine 6-phosphate; UDP-6-sulfoquinovose; UDP-N-acetyl-D-galactosaminuronic acid; GDP-L-gulose; UDP-L-Ara4N; UDP-L-Ara4FN; UDP-L-Ara4O; Undecaprenyl phosphate alpha-L-Ara4FN; Undecaprenyl phosphate alpha-L-Ara4N; alpha-D-Arabinopyranose 1-phosphate; N-Acetylmuramic acid 6-phosphate; GDP-D-arabinopyranose; CDP-4-dehydro-3,6-dideoxy-D-glucose epimer; CDP-ascarylose; UDP-4-keto-rhamnose; N-Acetyl-alpha-D-galactosamine 1-phosphate; UDP-L-arabinofuranose; UDP-2,3-diacetamido-2,3-dideoxy-alpha-D-glucuronate; UDP-2,3-diacetamido-2,3-dideoxy-alpha-D-mannuronate; 1,6-Anhydro-N-acetyl-beta-muramate; UDP-2-acetamido-2,6-dideoxy-beta-L-arabino-hexos-4-ulose; UDP-4-amino-4,6-dideoxy-N-acetyl-beta-L-altrosamine; UDP-2,4-bis(acetamido)-2,4,6-trideoxy-beta-L-altropyranose; 2,4-Bis(acetamido)-2,4,6-trideoxy-beta-L-altropyranose; Pseudaminic acid; CMP-pseudaminic acid; UDP-N,N'-diacetylbacillosamine; UDP-2-acetamido-3-amino-2,3-dideoxy-alpha-D-glucuronate; UDP-2-acetamido-2-deoxy-alpha-D-ribo-hex-3-uluronate; N,N'-Diacetyllegionaminate; CMP-N,N'-diacetyllegionaminate; 2,4-Diacetamido-2,4,6-trideoxy-D-mannopyranose; GDP-4-amino-4,6-dideoxy-alpha-D-mannose; GDP-4-acetamido-4,6-dideoxy-alpha-D-mannose; 3-Deoxy-D-glycero-D-galacto-non-2-ulopyranosonate; N-Acetylmuramic acid alpha-1-phosphate; 3-Deoxy-D-glycero-D-galacto-non-2-ulopyranosonate 9-phosphate; CMP-3-deoxy-D-glycero-D-galacto-non-2-ulopyranosonate; alpha-D-Galactosamine 1-phosphate

Name of this pathway: Amino sugar and nucleotide sugar metabolism - Mannheimia varigena USDA-ARS-USMARC-1388
KEGG pathway mve00520
Class: Metabolism > Carbohydrate metabolism

Modules complete in this genome
* UDP-Gal biosynthesis, Gal => UDP-Gal (M00554)
* UDP-GlcNAc biosynthesis, prokaryotes, Fru-6P => UDP-GlcNAc (M00909)
* UDP-MurNAc biosynthesis, Fru-6P => UDP-MurNAc (M00995)

Related pathways
* Glycolysis / Gluconeogenesis; Pentose and glucuronate interconversions; Fructose and mannose metabolism; Galactose metabolism; Ascorbate and aldarate metabolism; Starch and sucrose metabolism; Polyketide sugar unit biosynthesis; Acarbose and validamycin biosynthesis; Lipopolysaccharide biosynthesis; Peptidoglycan biosynthesis
